1263001.0 (lanl/friendlyNets): Transport
Organism: Firmicutes bacterium CAG:114
83 reactions and 68 genes.
The model file names no subsystems; reactions are grouped by the subsystem or pathway that their identifiers have in BiGG, VMH, KEGG or MetaCyc, so a group may be only a fragment of its pathway.

1. L-methionine R-oxide transport via ABC system
   L-methionine R-oxide [extracellular space] + H2O [cytosol] + ATP [cytosol] -> L-methionine R-oxide [cytosol] + ADP [cytosol] + Phosphate [cytosol] + H+ [cytosol]
   Genes: CCY26130.1 and CCY26129.1

2. Lead (Pb+2) ABC transporter
   Pb [cytosol] + H2O [cytosol] + ATP [cytosol] -> Pb [extracellular space] + ADP [cytosol] + Phosphate [cytosol] + H+ [cytosol]
   Genes: CCY27841.1 or CCY25906.1 or CCY27840.1 or CCY25860.1 or CCY27078.1

3. Na+/Proline-L symporter
   L-Proline [extracellular space] + Na+ [extracellular space] <-> L-Proline [cytosol] + Na+ [cytosol]
   Genes: CCY27481.1 or CCY26620.1

4. Cadmium-translocating P-type ATPase, EC 3.6.3.3, 3.6.3.46, 3.A.3.-.-
   Cd2+ [cytosol] + H2O [cytosol] + ATP [cytosol] -> Cd2+ [extracellular space] + ADP [cytosol] + Phosphate [cytosol] + H+ [cytosol]
   Genes: CCY27841.1 or CCY25906.1 or CCY27840.1 or CCY25860.1 or CCY27078.1

5. Cob(1)alamin transport via ABC system (periplasm), EC 3.6.3.33
   Cbl [extracellular space] + H2O [cytosol] + ATP [cytosol] -> Cbl [cytosol] + ADP [cytosol] + Phosphate [cytosol] + H+ [cytosol]
   Genes: CCY26601.1 or CCY26600.1 or CCY26599.1

6. Na+/glutamate symport
   L-Glutamate [extracellular space] + Na+ [extracellular space] <-> L-Glutamate [cytosol] + Na+ [cytosol]
   Genes: CCY25816.1

7. GLUt2
   L-Glutamate [extracellular space] + H+ [extracellular space] <-> L-Glutamate [cytosol] + H+ [cytosol]
   Genes: CCY25816.1

8. chromate transport out via proton antiport, EC 2.A.51.-.-
   H+ [extracellular space] + chromate [cytosol] <-> chromate [extracellular space] + H+ [cytosol]
   Genes: CCY27772.1

9. oligopeptide-transporting ATPase, EC 3.6.3.23, 3.A.1.5.-
   Cys-Gly [extracellular space] + H2O [cytosol] + ATP [cytosol] -> Cys-Gly [cytosol] + ADP [cytosol] + Phosphate [cytosol] + H+ [cytosol]
   Genes: CCY26904.1 or CCY26726.1 or CCY26728.1 or CCY26263.1

10. arginine/ornithine antiporter (periplasm)
   L-Arginine [extracellular space] + Ornithine [cytosol] <-> Ornithine [extracellular space] + L-Arginine [cytosol]
   Genes: CCY27003.1

11. hexanesulfonate transport via ABC system
   hexanesulfonate [extracellular space] + H2O [cytosol] + ATP [cytosol] -> hexanesulfonate [cytosol] + ADP [cytosol] + Phosphate [cytosol] + H+ [cytosol]
   Genes: CCY26916.1

12. potassium irreversible transport via proton symporter, EC 2.A.37.-.-
   K+ [extracellular space] + H+ [extracellular space] <-> K+ [cytosol] + H+ [cytosol]
   Genes: CCY27680.1

13. phosphate-transporting ATPase, EC 3.6.3.27, 3.A.1.7.-, 7.3.2.1
   Phosphate [extracellular space] + H2O [cytosol] + ATP [cytosol] -> ADP [cytosol] + 2 Phosphate [cytosol] + H+ [cytosol]
   Genes: CCY27921.1 or CCY27105.1 or CCY28008.1 or CCY28608.1 or CCY28595.1 or CCY25897.1 or CCY27922.1 or CCY27923.1

14. nonpolar-amino-acid-transporting ATPase, EC 3.6.3.22
   L-Methionine [extracellular space] + H2O [cytosol] + ATP [cytosol] -> L-Methionine [cytosol] + ADP [cytosol] + Phosphate [cytosol] + H+ [cytosol]
   Genes: CCY26131.1 or (CCY26130.1 and CCY26129.1)

15. ethanesulfonate transport via ABC system
   ethanesulfonate [extracellular space] + H2O [cytosol] + ATP [cytosol] -> ethanesulfonate [cytosol] + ADP [cytosol] + Phosphate [cytosol] + H+ [cytosol]
   Genes: CCY26916.1

16. ATP phosphohydrolase (taurine-importing), EC 3.6.3.36, 3.A.1.17.-
   Taurine [extracellular space] + H2O [cytosol] + ATP [cytosol] -> Taurine [cytosol] + ADP [cytosol] + Phosphate [cytosol] + H+ [cytosol]
   Genes: CCY26916.1

17. spermidine transport via ABC system, EC 3.6.3.31
   Spermidine [extracellular space] + H2O [cytosol] + ATP [cytosol] -> Spermidine [cytosol] + ADP [cytosol] + Phosphate [cytosol] + H+ [cytosol]
   Genes: CCY25677.1 or CCY25679.1 or CCY25678.1

18. D-methionine transport via ABC system, EC 7.4.2.j
   D-Methionine [extracellular space] + H2O [cytosol] + ATP [cytosol] -> D-Methionine [cytosol] + ADP [cytosol] + Phosphate [cytosol] + H+ [cytosol]
   Genes: CCY26130.1 and CCY26129.1

19. Aspartate-H+ symport
   L-Aspartate [extracellular space] + H+ [extracellular space] <-> L-Aspartate [cytosol] + H+ [cytosol]
   Genes: CCY25816.1

20. L-alanine transport in via proton symport
   L-Alanine [extracellular space] + H+ [extracellular space] <-> L-Alanine [cytosol] + H+ [cytosol]
   Genes: CCY26913.1

21. Alanine-Sodium symporter
   L-Alanine [extracellular space] + Na+ [extracellular space] <-> L-Alanine [cytosol] + Na+ [cytosol]
   Genes: CCY26913.1

22. Gly-Cys ABC transporters, EC 3.A.1.5.-
   Gly-Cys [extracellular space] + H2O [cytosol] + ATP [cytosol] -> ADP [cytosol] + Phosphate [cytosol] + H+ [cytosol] + Gly-Cys [cytosol]
   Genes: CCY26903.1

23. putrescine transport via ABC system, EC 3.6.3.31
   Putrescine [extracellular space] + H2O [cytosol] + ATP [cytosol] -> ADP [cytosol] + Phosphate [cytosol] + H+ [cytosol] + Putrescine [cytosol]
   Genes: CCY25677.1 or CCY25679.1 or CCY25678.1

24. riboflavin transport in via proton symport
   Riboflavin [extracellular space] + H+ [extracellular space] <-> H+ [cytosol] + Riboflavin [cytosol]
   Genes: CCY26880.1 or CCY28049.1

25. D-alanine transport via proton symport, EC 2.A.3.1.-
   D-Alanine [extracellular space] + H+ [extracellular space] <-> H+ [cytosol] + D-Alanine [cytosol]
   Genes: CCY26913.1

26. glycine transport in via sodium symport (periplasm)
   Glycine [extracellular space] + Na+ [extracellular space] <-> Glycine [cytosol] + Na+ [cytosol]
   Genes: CCY25956.1

27. K(+)-importing ATPase, EC 3.6.3.10, 3.6.3.12, 7.2.2.d
   H2O [cytosol] + ATP [cytosol] + K+ [extracellular space] -> ADP [cytosol] + Phosphate [cytosol] + H+ [cytosol] + K+ [cytosol]
   Genes: CCY26570.1 or CCY26569.1 or CCY26571.1

28. iron (II) transport via diffusion (extracellular to periplasm)
   Fe2+ [cytosol] <-> Fe2+ [extracellular space]
   Genes: CCY25709.1 or CCY25918.1 or CCY27639.1 or CCY27638.1

29. Isethionate transport via ABC system
   Isethionate [extracellular space] + H2O [cytosol] + ATP [cytosol] -> Isethionate [cytosol] + ADP [cytosol] + Phosphate [cytosol] + H+ [cytosol]
   Genes: CCY26916.1

30. butanesulfonate transport via ABC system
   butanesulfonate [extracellular space] + H2O [cytosol] + ATP [cytosol] -> butanesulfonate [cytosol] + ADP [cytosol] + Phosphate [cytosol] + H+ [cytosol]
   Genes: CCY26916.1

31. Glycine betaine transport via ABC system, EC 3.A.1.12.-
   BET [extracellular space] + H2O [cytosol] + ATP [cytosol] -> BET [cytosol] + ADP [cytosol] + Phosphate [cytosol] + H+ [cytosol]
   Genes: CCY27470.1

32. formate transport in via proton symport
   Formate [extracellular space] + H+ [extracellular space] <-> Formate [cytosol] + H+ [cytosol]
   Genes: CCY27247.1

33. Proton sodium antiport
   H+ [cytosol] + Na+ [extracellular space] <-> H+ [extracellular space] + Na+ [cytosol]
   Genes: CCY26545.1 or CCY26708.1 or CCY26647.1 or CCY26708.1 or CCY26647.1

34. nonpolar-amino-acid-transporting ATPase, EC 3.6.3.22
   H2O [cytosol] + ATP [cytosol] + L-Proline [extracellular space] -> ADP [cytosol] + Phosphate [cytosol] + H+ [cytosol] + L-Proline [cytosol]
   Genes: CCY27470.1

35. cobalt (Co+2) transport via diffusion (extracellular to periplasm)
   Co2+ [cytosol] <-> Co2+ [extracellular space]
   Genes: CCY28743.1

36. L-methionine S-oxide transport via ABC system
   L-Methionine S-oxide [extracellular space] + H2O [cytosol] + ATP [cytosol] -> L-Methionine S-oxide [cytosol] + ADP [cytosol] + Phosphate [cytosol] + H+ [cytosol]
   Genes: CCY26130.1 and CCY26129.1

37. Mercury (Hg+2) ABC transporter (periplasm)
   Hg2+ [cytosol] + H2O [cytosol] + ATP [cytosol] -> Hg2+ [extracellular space] + ADP [cytosol] + Phosphate [cytosol] + H+ [cytosol]
   Genes: CCY27841.1 or CCY25906.1 or CCY27840.1 or CCY25860.1 or CCY27078.1

38. cysteate transport via ABC system
   L-Cysteate [extracellular space] + H2O [cytosol] + ATP [cytosol] -> L-Cysteate [cytosol] + ADP [cytosol] + Phosphate [cytosol] + H+ [cytosol]
   Genes: CCY26916.1

39. phosphate transport in/out via three Na+ symporter, EC 2.A.58.-.-
   Phosphate [extracellular space] + 3 Na+ [extracellular space] <-> Phosphate [cytosol] + 3 Na+ [cytosol]
   Genes: CCY27712.1 or CCY27919.1

40. MOPS transport via ABC system
   MOPS [extracellular space] + H2O [cytosol] + ATP [cytosol] -> MOPS [cytosol] + ADP [cytosol] + Phosphate [cytosol] + H+ [cytosol]
   Genes: CCY26916.1

41. sulfoacetate transport via ABC system
   Sulfoacetate [extracellular space] + H2O [cytosol] + ATP [cytosol] -> Sulfoacetate [cytosol] + ADP [cytosol] + Phosphate [cytosol] + H+ [cytosol]
   Genes: CCY26916.1

42. nonpolar-amino-acid-transporting ATPase, EC 3.6.3.22
   L-Isoleucine [extracellular space] + H2O [cytosol] + ATP [cytosol] -> ADP [cytosol] + Phosphate [cytosol] + H+ [cytosol] + L-Isoleucine [cytosol]
   Genes: CCY26039.1 or CCY26041.1 or CCY26760.1 or CCY26759.1 or CCY26040.1 or CCY26761.1 or CCY26042.1 or CCY26762.1 or CCY26043.1

43. Biotin ABC transporter
   BIOT [extracellular space] + H2O [cytosol] + ATP [cytosol] -> ADP [cytosol] + Phosphate [cytosol] + H+ [cytosol] + BIOT [cytosol]
   Genes: CCY26881.1

44. potassium transport out via proton antiport, EC 2.A.37.-.-
   H+ [extracellular space] + K+ [cytosol] <-> H+ [cytosol] + K+ [extracellular space]
   Genes: CCY27679.1

45. Vitamin ABC transport
   Vitamin B12 [extracellular space] + H2O [cytosol] + ATP [cytosol] -> Vitamin B12 [cytosol] + ADP [cytosol] + Phosphate [cytosol] + H+ [cytosol]
   Genes: CCY26601.1 or CCY26600.1 or CCY26599.1

46. methanesulfonate transport via ABC system
   methanesulfonate [extracellular space] + H2O [cytosol] + ATP [cytosol] -> methanesulfonate [cytosol] + ADP [cytosol] + Phosphate [cytosol] + H+ [cytosol]
   Genes: CCY26916.1

47. Uracil permease, EC 2.A.40.-.-
   Uracil [extracellular space] + H+ [extracellular space] <-> H+ [cytosol] + Uracil [cytosol]
   Genes: CCY27052.1

48. nonpolar-amino-acid-transporting ATPase, EC 3.6.3.22
   L-Valine [extracellular space] + H2O [cytosol] + ATP [cytosol] -> ADP [cytosol] + Phosphate [cytosol] + H+ [cytosol] + L-Valine [cytosol]
   Genes: CCY26039.1 or CCY26041.1 or CCY26760.1 or CCY26759.1 or CCY26040.1 or CCY26761.1 or CCY26042.1 or CCY26762.1 or CCY26043.1

49. 2-Aminoethylphosphonate transport via ABC system
   Ciliatine [extracellular space] + H2O [cytosol] + ATP [cytosol] -> ADP [cytosol] + Phosphate [cytosol] + H+ [cytosol] + Ciliatine [cytosol]
   Genes: CCY26780.1 or CCY26781.1 or CCY26782.1

50. Adenosylcobalamin transport via ABC system (periplasm), EC 3.6.3.33
   Calomide [extracellular space] + H2O [cytosol] + ATP [cytosol] -> ADP [cytosol] + Phosphate [cytosol] + H+ [cytosol] + Calomide [cytosol]
   Genes: CCY26601.1 or CCY26600.1 or CCY26599.1

51. D-alanyl-D-alanine (DalaDala) transport via ABC system (periplasm), EC 3.6.3.23
   Ala-Ala [extracellular space] + H2O [cytosol] + ATP [cytosol] -> ADP [cytosol] + Phosphate [cytosol] + H+ [cytosol] + Ala-Ala [cytosol]
   Genes: CCY26904.1 or CCY26726.1 or CCY26728.1 or CCY26263.1

52. H2Ot5
   H2O [cytosol] -> H2O [extracellular space]

53. ATP phosphohydrolase (ferric-ion-transporting), EC 3.6.3.30, 7.2.2.e
   fe3 [extracellular space] + H2O [cytosol] + ATP [cytosol] -> fe3 [cytosol] + ADP [cytosol] + Phosphate [cytosol] + H+ [cytosol]

54. O2 transport via diffusion
   O2 [extracellular space] <-> O2 [cytosol]

55. CO2 transporter via diffusion
   CO2 [extracellular space] <-> CO2 [cytosol]

56. AMP transport in/out via proton symport
   AMP [extracellular space] + H+ [extracellular space] -> AMP [cytosol] + H+ [cytosol]

57. Glycogen transport via proton symport
   H+ [extracellular space] + Glycogen [extracellular space] -> Glycogen [cytosol] + H+ [cytosol]

58. calcium transport in/out via proton antiporter, EC 2.A.19.-.-
   Ca2+ [extracellular space] + H+ [cytosol] -> Ca2+ [cytosol] + H+ [extracellular space]

59. NMN permease (periplasm)
   Nicotinamide ribonucleotide [extracellular space] -> Nicotinamide ribonucleotide [cytosol]

60. Transport of deoxyadenosine, extracellular
   H+ [extracellular space] + Deoxyadenosine [extracellular space] -> H+ [cytosol] + Deoxyadenosine [cytosol]

61. NADH dehydrogenase (demethylmenaquinone-8 & 2.8 protons), EC 1.6.5.3
   NAD [cytosol] + 2.8 H+ [extracellular space] + 2-Demethylmenaquinol 8 [cytosol] -> NADH [cytosol] + 3.8 H+ [cytosol] + 2-Demethylmenaquinone 8 [cytosol]

62. deoxyguanosine transport in via proton symport (periplasm)
   H+ [extracellular space] + Deoxyguanosine [extracellular space] -> H+ [cytosol] + Deoxyguanosine [cytosol]

63. Heme transport via ABC system
   H2O [cytosol] + ATP [cytosol] + Heme [extracellular space] -> ADP [cytosol] + Phosphate [cytosol] + Heme [cytosol] + H+ [cytosol]

64. Thiamine transporter
   H+ [extracellular space] + Thiamin [extracellular space] -> H+ [cytosol] + Thiamin [cytosol]

65. ZN2t4
   Zn2+ [extracellular space] + H+ [cytosol] + K+ [cytosol] -> Zn2+ [cytosol] + H+ [extracellular space] + K+ [extracellular space]

66. L-tryptophan transport in via proton symport, EC 2.A.3.1.-
   L-Tryptophan [extracellular space] + H+ [extracellular space] -> L-Tryptophan [cytosol] + H+ [cytosol]

67. NADP transporter
   NADP [extracellular space] -> NADP [cytosol]

68. manganese transport in via proton symport, EC 2.A.55.-.-
   Mn2+ [extracellular space] + H+ [extracellular space] -> Mn2+ [cytosol] + H+ [cytosol]

69. folate transport via proton simport
   H+ [extracellular space] + Folate [extracellular space] -> H+ [cytosol] + Folate [cytosol]

70. 1,2 diacylglycerol transport via flipping (periplasm to cytoplasm, n-C18:0)
   1,2-Diacyl-sn-glycerol dioctadecanoyl [extracellular space] -> 1,2-Diacyl-sn-glycerol dioctadecanoyl [cytosol]

71. Reduced glutathione via ABC system (periplasm), EC 7.4.2.i
   H2O [cytosol] + ATP [cytosol] + GSH [extracellular space] -> ADP [cytosol] + Phosphate [cytosol] + GSH [cytosol] + H+ [cytosol]

72. Chloride/proton antiport
   H+ [cytosol] + 2 Cl- [extracellular space] -> H+ [extracellular space] + 2 Cl- [cytosol]

73. TRANS-RXNBWI-115525
   H+ [cytosol] + fe3 [extracellular space] -> H+ [extracellular space] + fe3 [cytosol]

74. Nitrate reductase (Ubiquinol-8), EC 1.7.99.4
   H+ [extracellular space] + Nitrate [cytosol] + Ubiquinol-8 [cytosol] -> H2O [cytosol] + Nitrite [cytosol] + Ubiquinone-8 [cytosol]

75. Copper transport via ABC system
   Cu2+ [extracellular space] + H2O [cytosol] + ATP [cytosol] -> Cu2+ [cytosol] + ADP [cytosol] + Phosphate [cytosol] + H+ [cytosol]
   Genes: CCY27841.1 or CCY25906.1 or CCY27840.1 or CCY25860.1 or CCY27078.1

76. Copper-transporting ATPase, EC 3.6.3.-, 3.6.3.4, 3.A.3.-.-
   H2O [cytosol] + ATP [cytosol] + Cu2+ [cytosol] -> ADP [cytosol] + Phosphate [cytosol] + Cu2+ [extracellular space] + H+ [cytosol]
   Genes: CCY27841.1 or CCY25906.1 or CCY27840.1 or CCY25860.1 or CCY27078.1

77. nonpolar-amino-acid-transporting ATPase, EC 3.6.3.22
   L-Leucine [extracellular space] + H2O [cytosol] + ATP [cytosol] -> L-Leucine [cytosol] + ADP [cytosol] + Phosphate [cytosol] + H+ [cytosol]
   Genes: CCY26761.1 or CCY26042.1 or CCY26762.1 or CCY26043.1 or CCY26039.1 or CCY26041.1 or CCY26760.1 or CCY26759.1 or CCY26040.1

78. L-leucine transport in via proton antiport (vacuolar)
   H+ [extracellular space] + L-Leucine [cytosol] -> H+ [cytosol] + L-Leucine [extracellular space]

79. magnesium transport in/out via permease (no H+), EC 1.A.35.-.-
   Mg [cytosol] <-> Mg [extracellular space]
   Genes: CCY28743.1

80. Mg2+-importing ATPase, EC 3.6.3.2, 7.2.2.m
   H2O [cytosol] + ATP [cytosol] + Mg [extracellular space] -> ADP [cytosol] + Phosphate [cytosol] + H+ [cytosol] + Mg [cytosol]

81. magnesium (Mg+2) transport in/out via proton antiport (periplasm)
   2 H+ [cytosol] + Mg [extracellular space] -> 2 H+ [extracellular space] + Mg [cytosol]

82. cytochrome-aa oxidase (2 protons translocated)
   cytochrome-aa-red [cytosol] + 0.5 O2 [cytosol] + 4 H+ [cytosol] -> cytochrome-aa-ox [cytosol] + H2O [cytosol] + 2 H+ [extracellular space]

83. cytochrome-aa reductase (menaquinol: 2 protons)
   Menaquinol 8 [cytosol] + cytochrome-aa-ox [cytosol] -> 2 H+ [extracellular space] + Menaquinone 8 [cytosol] + cytochrome-aa-red [cytosol]